One subsystem of AGORA 1.03 Kingella oralis ATCC 51147, a genome-scale metabolic model of Kingella oralis ATCC 51147: 15 reactions and 9 genes.

1. Chorismate pyruvate lyase, EC 4.1.3.40
   chorismate => 4-hydroxybenzoate + pyruvate  (cytosol)
   Genes: 629741.3.peg.159

2. Hydroxybenzoate octaprenyltransferase, EC 2.5.1.39
   4-hydroxybenzoate + all-trans-Octaprenyl diphosphate => 3-Octaprenyl-4-hydroxybenzoate + Diphosphate  (cytosol)
   Genes: 629741.3.peg.739

3. Octaprenyl-hydroxybenzoate decarboxylase, EC 4.1.1.98
   3-Octaprenyl-4-hydroxybenzoate + proton => 2-Octaprenylphenol + carbon dioxide  (cytosol)
   Genes: g.2656.peg.1034 or g.2656.peg.1585

4. R04987
   2-Octaprenylphenol + proton + Nicotinamide adenine dinucleotide phosphate - reduced + O2 => 2-Octaprenyl-6-hydroxyphenol + Water + Nicotinamide adenine dinucleotide phosphate  (cytosol)
   Genes: g.2656.peg.163

5. 2-octaprenyl-6-hydroxyphenol methylase, EC 2.1.1.222
   2-Octaprenyl-6-hydroxyphenol + S-Adenosyl-L-methionine => 2-Octaprenyl-6-methoxyphenol + S-Adenosyl-L-homocysteine + proton  (cytosol)
   Genes: 629741.3.peg.3008

6. 2-octaprenyl-6-methoxyphenol hydroxylase (anaerobic)
   2-Octaprenyl-6-methoxyphenol + 2 ATP + 3 Water + Nicotinamide adenine dinucleotide => 2-Octaprenyl-6-methoxy-1,4-benzoquinol + 2 ADP + 3 proton + Nicotinamide adenine dinucleotide - reduced + 2 hydrogenphosphate  (cytosol)

7. 2-Octaprenyl-6-methoxy-benzoquinol methylase, EC 2.1.1.201
   2-Octaprenyl-6-methoxy-1,4-benzoquinol + S-Adenosyl-L-methionine => 2-Octaprenyl-3-methyl-6-methoxy- 1,4-benzoquinol + S-Adenosyl-L-homocysteine + proton  (cytosol)
   Genes: 629741.3.peg.3045

8. 2-Octaprenyl-3-methyl-6-methoxy-1,4-benzoquinol hydroxylase (anaerobic)
   2-Octaprenyl-3-methyl-6-methoxy- 1,4-benzoquinol + 2 ATP + 3 Water + Nicotinamide adenine dinucleotide => 2-Octaprenyl-3-methyl-5-hydroxy-6-methoxy-1,4-benzoquinol + 2 ADP + 3 proton + Nicotinamide adenine dinucleotide - reduced + 2 hydrogenphosphate  (cytosol)

9. 3-Dimethylubiquinonol 3-methyltransferase, EC 2.1.1.64
   2-Octaprenyl-3-methyl-5-hydroxy-6-methoxy-1,4-benzoquinol + S-Adenosyl-L-methionine => S-Adenosyl-L-homocysteine + proton + Ubiquinol-8  (cytosol)
   Genes: 629741.3.peg.3008

10. S-adenosylmethione:2-demthylmenaquinone methyltransferase (menaquinone 7), reversed
   S-Adenosyl-L-homocysteine + proton + Menaquinone 7 => 2-Demethylmenaquinone 7 + S-Adenosyl-L-methionine  (cytosol)
   Genes: unknown gene

11. 1,4-dihydroxy-2-naphthoate polyprenyltransferase
   2-Demethylmenaquinone 7 + carbon dioxide + Nicotinamide adenine dinucleotide - reduced + Diphosphate => 1,4-Dihydroxy-2-naphthoate + all-trans-Heptaprenyl diphosphate + Nicotinamide adenine dinucleotide  (cytosol)
   Genes: unknown gene

12. 1,4-dihydroxy-2-naphthoate octaprenyltransferase
   1,4-Dihydroxy-2-naphthoate + all-trans-Octaprenyl diphosphate => 2-Demethylmenaquinone 8 + carbon dioxide + proton + Diphosphate  (cytosol)
   Genes: 629741.3.peg.2608

13. S-adenosylmethione:2-demthylmenaquinole methyltransferase (menaquinone 8), EC 2.1.1.163
   2-Demethylmenaquinol 8 + S-Adenosyl-L-methionine => S-Adenosyl-L-homocysteine + proton + Menaquinol 8  (cytosol)
   Genes: 629741.3.peg.3045

14. 3-demethylubiquinone-9 3-o-methyltransferase
   S-Adenosyl-L-methionine + 2-Octaprenyl-3-methyl-5-hydroxy-6-methoxy-1,4-benzoquinone <=> S-Adenosyl-L-homocysteine + Ubiquinone-8  (cytosol)
   Genes: g.2656.peg.2430

15. 2-Octaprenylphenol hydroxylase (anaerobic)
   2-Octaprenylphenol + 2 ATP + 3 Water + Nicotinamide adenine dinucleotide => 2-Octaprenyl-6-hydroxyphenol + 2 ADP + 3 proton + Nicotinamide adenine dinucleotide - reduced + 2 hydrogenphosphate  (cytosol)

Genes: 629741.3.peg.3045, 629741.3.peg.159, 629741.3.peg.2608, 629741.3.peg.3008, g.2656.peg.2430, 629741.3.peg.739, g.2656.peg.163, g.2656.peg.1034, g.2656.peg.1585

Subsystem: Ubiquinone and other terpenoid-quinone biosynthesis